AGORA2 Escherichia coli 89 0511: Transport, periplasmatic (part 1 of 6)
Organism: Escherichia coli 89 0511
1140 reactions.

reaction | equation | compartment | EC | gene rule | PMID
1,5-Diaminopentane diffusion extracellular to periplasm | 1,5-Diaminopentane [extracellular space] <=> 1,5-Diaminopentane [periplasm] | several | - | - | -
Lysine/Cadaverine antiporter, periplasmatic | 1,5-Diaminopentane [cytosol] + H+ [periplasm] + L-lysine [periplasm] <=> 1,5-Diaminopentane [periplasm] + H+ [cytosol] + L-lysine [cytosol] | several | - | - | -
L-lysine reversible transport via proton symport, periplasmatic | H+ [periplasm] + L-lysine [periplasm] <=> H+ [cytosol] + L-lysine [cytosol] | several | - | - | -
L-lysine transport out via proton antiport (cytoplasm to extracellular), periplasmatic | H+ [periplasm] + L-lysine [cytosol] => H+ [cytosol] + L-lysine [periplasm] | several | - | - | -
L-lysine diffusion extracellular to periplasm | L-lysine [extracellular space] <=> L-lysine [periplasm] | several | - | - | -
1,5-Diaminopentane (cadaverine) export, periplasmatic | 1,5-Diaminopentane [cytosol] => 1,5-Diaminopentane [periplasm] | several | - | - | -
1-hydroxy S-ibuprofen-glucuronide diffusion extracellular to periplasm | 1-hydroxy S-ibuprofen-glucuronide [extracellular space] <=> 1-hydroxy S-ibuprofen-glucuronide [periplasm] | several | - | - | -
Glucuronate transport in via proton symport (in),1-hydroxy S-ibuprofen-glucuronide, periplasmatic | 1-hydroxy S-ibuprofen-glucuronide [periplasm] + H+ [periplasm] => 1-hydroxy S-ibuprofen-glucuronide [cytosol] + H+ [cytosol] | several | - | - | -
beta-glucuronidase reaction product export,1-hydroxy S-ibuprofen, periplasmatic | 1-hydroxy S-ibuprofen [cytosol] => 1-hydroxy S-ibuprofen [periplasm] | several | - | - | -
1-hydroxy S-ibuprofen diffusion extracellular to periplasm | 1-hydroxy S-ibuprofen [extracellular space] <=> 1-hydroxy S-ibuprofen [periplasm] | several | - | - | -
1-OH-midazolam-glucuronide diffusion extracellular to periplasm | 1-OH-midazolam-glucuronide [extracellular space] <=> 1-OH-midazolam-glucuronide [periplasm] | several | - | - | -
Glucuronate transport in via proton symport 1-OH-midazolam-glucuronide, periplasmatic | 1-OH-midazolam-glucuronide [periplasm] + H+ [periplasm] => 1-OH-midazolam-glucuronide [cytosol] + H+ [cytosol] | several | - | - | -
beta-glucuronidase reaction product export 1-OH-midazolam, periplasmatic | 1-OH-midazolam [cytosol] => 1-OH-midazolam [periplasm] | several | - | - | -
1-OH-midazolam diffusion extracellular to periplasm | 1-OH-midazolam [extracellular space] <=> 1-OH-midazolam [periplasm] | several | - | - | -
2-Dehydro-3-deoxy-D-gluconate diffusion extracellular to periplasm | 2-Dehydro-3-deoxy-D-gluconate [extracellular space] <=> 2-Dehydro-3-deoxy-D-gluconate [periplasm] | several | - | - | -
2-dehydro-3-deoxy-D-gluconate transport via proton symport, reversible, periplasmatic | 2-Dehydro-3-deoxy-D-gluconate [periplasm] + H+ [periplasm] <=> 2-Dehydro-3-deoxy-D-gluconate [cytosol] + H+ [cytosol] | several | - | - | -
2-Demethylmenaquinone 8 diffusion extracellular to periplasm | 2-Demethylmenaquinone 8 [extracellular space] <=> 2-Demethylmenaquinone 8 [periplasm] | several | - | - | -
2-Demethylmenaquinone 8 uptake via ABC transporter, periplasmatic | 2-Demethylmenaquinone 8 [periplasm] + ATP [cytosol] + H2O [cytosol] => 2-Demethylmenaquinone 8 [cytosol] + ADP [cytosol] + H+ [cytosol] + phosphate [cytosol] | several | - | - | -
2-hydroxy-atorvastatin-acyl-glucuronide diffusion extracellular to periplasm | 2-hydroxy-atorvastatin-acyl-glucuronide [extracellular space] <=> 2-hydroxy-atorvastatin-acyl-glucuronide [periplasm] | several | - | - | -
Glucuronate transport in via proton symport 2-hydroxy-atorvastatin-acyl-glucuronide, periplasmatic | 2-hydroxy-atorvastatin-acyl-glucuronide [periplasm] + H+ [periplasm] => 2-hydroxy-atorvastatin-acyl-glucuronide [cytosol] + H+ [cytosol] | several | - | - | -
beta-glucuronidase reaction product export 2-hydroxy-atorvastatin-acid / ortho-hydroxy-atorvastatin acid, periplasmatic | 2-hydroxy-atorvastatin-acid / ortho-hydroxy-atorvastatin acid [cytosol] => 2-hydroxy-atorvastatin-acid / ortho-hydroxy-atorvastatin acid [periplasm] | several | - | - | -
2-hydroxy-atorvastatin-acid / ortho-hydroxy-atorvastatin acid diffusion extracellular to periplasm | 2-hydroxy-atorvastatin-acid / ortho-hydroxy-atorvastatin acid [extracellular space] <=> 2-hydroxy-atorvastatin-acid / ortho-hydroxy-atorvastatin acid [periplasm] | several | - | - | -
2-hydroxy-atorvastatin-lactone-glucuronide diffusion extracellular to periplasm | 2-hydroxy-atorvastatin-lactone-glucuronide [extracellular space] <=> 2-hydroxy-atorvastatin-lactone-glucuronide [periplasm] | several | - | - | -
Glucuronate transport in via proton symport 2-hydroxy-atorvastatin-lactone-glucuronide, periplasmatic | 2-hydroxy-atorvastatin-lactone-glucuronide [periplasm] + H+ [periplasm] => 2-hydroxy-atorvastatin-lactone-glucuronide [cytosol] + H+ [cytosol] | several | - | - | -
beta-glucuronidase reaction product export 2-hydroxy-atorvastatin-lactone / ortho-hydroxy-atorvastatin lactone, periplasmatic | 2-hydroxy-atorvastatin-lactone / ortho-hydroxy-atorvastatin lactone [cytosol] => 2-hydroxy-atorvastatin-lactone / ortho-hydroxy-atorvastatin lactone [periplasm] | several | - | - | -
2-hydroxy-atorvastatin-lactone / ortho-hydroxy-atorvastatin lactone diffusion extracellular to periplasm | 2-hydroxy-atorvastatin-lactone / ortho-hydroxy-atorvastatin lactone [extracellular space] <=> 2-hydroxy-atorvastatin-lactone / ortho-hydroxy-atorvastatin lactone [periplasm] | several | - | - | -
2-hydroxy S-ibuprofen-glucuronide diffusion extracellular to periplasm | 2-hydroxy S-ibuprofen-glucuronide [extracellular space] <=> 2-hydroxy S-ibuprofen-glucuronide [periplasm] | several | - | - | -
Glucuronate transport in via proton symport (in),2-hydroxy S-ibuprofen-glucuronide, periplasmatic | 2-hydroxy S-ibuprofen-glucuronide [periplasm] + H+ [periplasm] => 2-hydroxy S-ibuprofen-glucuronide [cytosol] + H+ [cytosol] | several | - | - | -
beta-glucuronidase reaction product export,2-hydroxy-S-ibuprofen, periplasmatic | 2-hydroxy-S-ibuprofen [cytosol] => 2-hydroxy-S-ibuprofen [periplasm] | several | - | - | -
2-hydroxy-S-ibuprofen diffusion extracellular to periplasm | 2-hydroxy-S-ibuprofen [extracellular space] <=> 2-hydroxy-S-ibuprofen [periplasm] | several | - | - | -
2-Oxobutanoate diffusion extracellular to periplasm | 2-Oxobutanoate [extracellular space] <=> 2-Oxobutanoate [periplasm] | several | - | - | -
2-Oxobutanoate transport via proton symport, reversible, periplasmatic | 2-Oxobutanoate [periplasm] + H+ [periplasm] <=> 2-Oxobutanoate [cytosol] + H+ [cytosol] | several | - | - | -
2-Hydroxy Carbamazepine Glucuronide diffusion extracellular to periplasm | 2-Hydroxy Carbamazepine Glucuronide [extracellular space] <=> 2-Hydroxy Carbamazepine Glucuronide [periplasm] | several | - | - | -
Glucuronate transport in via proton symport 2-Hydroxy Carbamazepine Glucuronide, periplasmatic | 2-Hydroxy Carbamazepine Glucuronide [periplasm] + H+ [periplasm] => 2-Hydroxy Carbamazepine Glucuronide [cytosol] + H+ [cytosol] | several | - | - | -
beta-glucuronidase reaction product export 2-Hydroxycarbamazepine, periplasmatic | 2-Hydroxycarbamazepine [cytosol] => 2-Hydroxycarbamazepine [periplasm] | several | - | - | -
2-Hydroxycarbamazepine diffusion extracellular to periplasm | 2-Hydroxycarbamazepine [extracellular space] <=> 2-Hydroxycarbamazepine [periplasm] | several | - | - | -
2-Hydroxymetronidazole Glucuronide diffusion extracellular to periplasm | 2-Hydroxymetronidazole Glucuronide [extracellular space] <=> 2-Hydroxymetronidazole Glucuronide [periplasm] | several | - | - | -
Glucuronate transport in via proton symport 2-Hydroxymetronidazole Glucuronide, periplasmatic | 2-Hydroxymetronidazole Glucuronide [periplasm] + H+ [periplasm] => 2-Hydroxymetronidazole Glucuronide [cytosol] + H+ [cytosol] | several | - | - | -
beta-glucuronidase reaction product export 2-Hydroxymetronidazole, periplasmatic | 2-Hydroxymetronidazole [cytosol] => 2-Hydroxymetronidazole [periplasm] | several | - | - | -
2-Hydroxymetronidazole diffusion extracellular to periplasm | 2-Hydroxymetronidazole [extracellular space] <=> 2-Hydroxymetronidazole [periplasm] | several | - | - | -
L-dopa diffusion extracellular to periplasm | L-dopa [extracellular space] <=> L-dopa [periplasm] | several | - | - | -
L-Dopa/Dopamine antiport, periplasmatic | L-dopa [periplasm] + Dopamine [cytosol] <=> L-dopa [cytosol] + Dopamine [periplasm] | several | - | - | -
Dopamine diffusion extracellular to periplasm | Dopamine [extracellular space] <=> Dopamine [periplasm] | several | - | - | -
3-hydroxy S-ibuprofen-glucuronide diffusion extracellular to periplasm | 3-hydroxy S-ibuprofen-glucuronide [extracellular space] <=> 3-hydroxy S-ibuprofen-glucuronide [periplasm] | several | - | - | -
Glucuronate transport in via proton symport (in),3-hydroxy S-ibuprofen-glucuronide, periplasmatic | 3-hydroxy S-ibuprofen-glucuronide [periplasm] + H+ [periplasm] => 3-hydroxy S-ibuprofen-glucuronide [cytosol] + H+ [cytosol] | several | - | - | -
beta-glucuronidase reaction product export,3-hydroxy S-ibuprofen, periplasmatic | 3-hydroxy S-ibuprofen [cytosol] => 3-hydroxy S-ibuprofen [periplasm] | several | - | - | -
3-hydroxy S-ibuprofen diffusion extracellular to periplasm | 3-hydroxy S-ibuprofen [extracellular space] <=> 3-hydroxy S-ibuprofen [periplasm] | several | - | - | -
beta-glucuronidase reaction product export 3-methoxy-acetaminophen, periplasmatic | 3-methoxy-acetaminophen [cytosol] => 3-methoxy-acetaminophen [periplasm] | several | - | - | -
3-methoxy-acetaminophen diffusion extracellular to periplasm | 3-methoxy-acetaminophen [extracellular space] <=> 3-methoxy-acetaminophen [periplasm] | several | - | - | -
3-Hydroxy Carbamazepine Glucuronide diffusion extracellular to periplasm | 3-Hydroxy Carbamazepine Glucuronide [extracellular space] <=> 3-Hydroxy Carbamazepine Glucuronide [periplasm] | several | - | - | -
Glucuronate transport in via proton symport 3-Hydroxy Carbamazepine Glucuronide, periplasmatic | 3-Hydroxy Carbamazepine Glucuronide [periplasm] + H+ [periplasm] => 3-Hydroxy Carbamazepine Glucuronide [cytosol] + H+ [cytosol] | several | - | - | -
beta-glucuronidase reaction product export 3-Hydroxycarbamazepine, periplasmatic | 3-Hydroxycarbamazepine [cytosol] => 3-Hydroxycarbamazepine [periplasm] | several | - | - | -
3-Hydroxycarbamazepine diffusion extracellular to periplasm | 3-Hydroxycarbamazepine [extracellular space] <=> 3-Hydroxycarbamazepine [periplasm] | several | - | - | -
3-Hydroxydesloratadine Glucuronide diffusion extracellular to periplasm | 3-Hydroxydesloratadine Glucuronide [extracellular space] <=> 3-Hydroxydesloratadine Glucuronide [periplasm] | several | - | - | -
Glucuronate transport in via proton symport 3-Hydroxydesloratadine Glucuronide, periplasmatic | 3-Hydroxydesloratadine Glucuronide [periplasm] + H+ [periplasm] => 3-Hydroxydesloratadine Glucuronide [cytosol] + H+ [cytosol] | several | - | - | -
beta-glucuronidase reaction product export 3-Hydroxydesloratadine, periplasmatic | 3-Hydroxydesloratadine [cytosol] => 3-Hydroxydesloratadine [periplasm] | several | - | - | -
3-Hydroxydesloratadine diffusion extracellular to periplasm | 3-Hydroxydesloratadine [extracellular space] <=> 3-Hydroxydesloratadine [periplasm] | several | - | - | -
3-Hydroxy N-Desethylamiodarone Glucuronide (3-Hydroxy_MDEA_Glc) (M15) diffusion extracellular to periplasm | 3-Hydroxy N-Desethylamiodarone Glucuronide (3-Hydroxy_MDEA_Glc) (M15) [extracellular space] <=> 3-Hydroxy N-Desethylamiodarone Glucuronide (3-Hydroxy_MDEA_Glc) (M15) [periplasm] | several | - | - | -
Glucuronate transport in via proton symport 3-Hydroxy N-Desethylamiodarone Glucuronide (3-Hydroxy_MDEA_Glc) (M15), periplasmatic | 3-Hydroxy N-Desethylamiodarone Glucuronide (3-Hydroxy_MDEA_Glc) (M15) [periplasm] + H+ [periplasm] => 3-Hydroxy N-Desethylamiodarone Glucuronide (3-Hydroxy_MDEA_Glc) (M15) [cytosol] + H+ [cytosol] | several | - | - | -
beta-glucuronidase reaction product export 3-Hydroxy N-Desethylamiodarone (3-Hydroxy_MDEA) (M8), periplasmatic | 3-Hydroxy N-Desethylamiodarone (3-Hydroxy_MDEA) (M8) [cytosol] => 3-Hydroxy N-Desethylamiodarone (3-Hydroxy_MDEA) (M8) [periplasm] | several | - | - | -
3-Hydroxy N-Desethylamiodarone (3-Hydroxy_MDEA) (M8) diffusion extracellular to periplasm | 3-Hydroxy N-Desethylamiodarone (3-Hydroxy_MDEA) (M8) [extracellular space] <=> 3-Hydroxy N-Desethylamiodarone (3-Hydroxy_MDEA) (M8) [periplasm] | several | - | - | -
3-Hydroxymorphinan O-Glucuronide diffusion extracellular to periplasm | 3-Hydroxymorphinan O-Glucuronide [extracellular space] <=> 3-Hydroxymorphinan O-Glucuronide [periplasm] | several | - | - | -
Glucuronate transport in via proton symport 3-Hydroxymorphinan O-Glucuronide, periplasmatic | 3-Hydroxymorphinan O-Glucuronide [periplasm] + H+ [periplasm] => 3-Hydroxymorphinan O-Glucuronide [cytosol] + H+ [cytosol] | several | - | - | -
beta-glucuronidase reaction product export 3-Hydroxymorphinan, periplasmatic | 3-Hydroxymorphinan [cytosol] => 3-Hydroxymorphinan [periplasm] | several | - | - | -
3-Hydroxymorphinan diffusion extracellular to periplasm | 3-Hydroxymorphinan [extracellular space] <=> 3-Hydroxymorphinan [periplasm] | several | - | - | -
4-Aminobutanoate diffusion extracellular to periplasm | 4-Aminobutanoate [extracellular space] <=> 4-Aminobutanoate [periplasm] | several | - | - | -
4-aminobutyrate reversible transport in via proton symport, irreversible, periplasmatic | 4-Aminobutanoate [periplasm] + H+ [periplasm] => 4-Aminobutanoate [cytosol] + H+ [cytosol] | several | - | - | -
4-aminobutyrate/glutamate antiport, periplasmatic | 4-Aminobutanoate [cytosol] + L-glutamate [periplasm] <=> 4-Aminobutanoate [periplasm] + L-glutamate [cytosol] | several | - | - | -
4-Aminobenzoate diffusion extracellular to periplasm | 4-Aminobenzoate [extracellular space] <=> 4-Aminobenzoate [periplasm] | several | - | - | -
4-aminobenzoic acid transport via proton symport, periplasmatic | 4-Aminobenzoate [periplasm] + H+ [periplasm] => 4-Aminobenzoate [cytosol] + H+ [cytosol] | several | - | - | -
4-Dehydroxytempol 1-O-Glucuronide diffusion extracellular to periplasm | 4-Dehydroxytempol 1-O-Glucuronide [extracellular space] <=> 4-Dehydroxytempol 1-O-Glucuronide [periplasm] | several | - | - | -
Glucuronate transport in via proton symport 4-Dehydroxytempol 1-O-Glucuronide, periplasmatic | 4-Dehydroxytempol 1-O-Glucuronide [periplasm] + H+ [periplasm] => 4-Dehydroxytempol 1-O-Glucuronide [cytosol] + H+ [cytosol] | several | - | - | -
beta-glucuronidase reaction product export 4-Dehydroxytempol, periplasmatic | 4-Dehydroxytempol [cytosol] => 4-Dehydroxytempol [periplasm] | several | - | - | -
4-Dehydroxytempol diffusion extracellular to periplasm | 4-Dehydroxytempol [extracellular space] <=> 4-Dehydroxytempol [periplasm] | several | - | - | -
4-OH-midazolam-glucuronide diffusion extracellular to periplasm | 4-OH-midazolam-glucuronide [extracellular space] <=> 4-OH-midazolam-glucuronide [periplasm] | several | - | - | -
Glucuronate transport in via proton symport 4-OH-midazolam-glucuronide, periplasmatic | 4-OH-midazolam-glucuronide [periplasm] + H+ [periplasm] => 4-OH-midazolam-glucuronide [cytosol] + H+ [cytosol] | several | - | - | -
beta-glucuronidase reaction product export 4-OH-midazolam, periplasmatic | 4-OH-midazolam [cytosol] => 4-OH-midazolam [periplasm] | several | - | - | -
4-OH-midazolam diffusion extracellular to periplasm | 4-OH-midazolam [extracellular space] <=> 4-OH-midazolam [periplasm] | several | - | - | -
4-Hydroxydiclofenac Glucuronide diffusion extracellular to periplasm | 4-Hydroxydiclofenac Glucuronide [extracellular space] <=> 4-Hydroxydiclofenac Glucuronide [periplasm] | several | - | - | -
Glucuronate transport in via proton symport 4-Hydroxydiclofenac Glucuronide, periplasmatic | 4-Hydroxydiclofenac Glucuronide [periplasm] + H+ [periplasm] => 4-Hydroxydiclofenac Glucuronide [cytosol] + H+ [cytosol] | several | - | - | -
beta-glucuronidase reaction product export 4-Hydroxydiclofenac, periplasmatic | 4-Hydroxydiclofenac [cytosol] => 4-Hydroxydiclofenac [periplasm] | several | - | - | -
4-Hydroxydiclofenac diffusion extracellular to periplasm | 4-Hydroxydiclofenac [extracellular space] <=> 4-Hydroxydiclofenac [periplasm] | several | - | - | -
4-Hydroxybenzyl Ketoprofen Glucuronide diffusion extracellular to periplasm | 4-Hydroxybenzyl Ketoprofen Glucuronide [extracellular space] <=> 4-Hydroxybenzyl Ketoprofen Glucuronide [periplasm] | several | - | - | -
Glucuronate transport in via proton symport 4-Hydroxybenzyl Ketoprofen Glucuronide, periplasmatic | 4-Hydroxybenzyl Ketoprofen Glucuronide [periplasm] + H+ [periplasm] => 4-Hydroxybenzyl Ketoprofen Glucuronide [cytosol] + H+ [cytosol] | several | - | - | -
beta-glucuronidase reaction product export 4-Hydroxybenzyl Ketoprofen, periplasmatic | 4-Hydroxybenzyl Ketoprofen [cytosol] => 4-Hydroxybenzyl Ketoprofen [periplasm] | several | - | - | -
4-Hydroxybenzyl Ketoprofen diffusion extracellular to periplasm | 4-Hydroxybenzyl Ketoprofen [extracellular space] <=> 4-Hydroxybenzyl Ketoprofen [periplasm] | several | - | - | -
4-Hydroxy Levamisole Glucuronide diffusion extracellular to periplasm | 4-Hydroxy Levamisole Glucuronide [extracellular space] <=> 4-Hydroxy Levamisole Glucuronide [periplasm] | several | - | - | -
Glucuronate transport in via proton symport 4-Hydroxy Levamisole Glucuronide, periplasmatic | 4-Hydroxy Levamisole Glucuronide [periplasm] + H+ [periplasm] => 4-Hydroxy Levamisole Glucuronide [cytosol] + H+ [cytosol] | several | - | - | -
beta-glucuronidase reaction product export 4-Hydroxy Levamisole (M1), periplasmatic | 4-Hydroxy Levamisole (M1) [cytosol] => 4-Hydroxy Levamisole (M1) [periplasm] | several | - | - | -
4-Hydroxy Levamisole (M1) diffusion extracellular to periplasm | 4-Hydroxy Levamisole (M1) [extracellular space] <=> 4-Hydroxy Levamisole (M1) [periplasm] | several | - | - | -
4-Hydroxymethamphetamine Glucuronide diffusion extracellular to periplasm | 4-Hydroxymethamphetamine Glucuronide [extracellular space] <=> 4-Hydroxymethamphetamine Glucuronide [periplasm] | several | - | - | -
Glucuronate transport in via proton symport 4-Hydroxymethamphetamine Glucuronide, periplasmatic | 4-Hydroxymethamphetamine Glucuronide [periplasm] + H+ [periplasm] => 4-Hydroxymethamphetamine Glucuronide [cytosol] + H+ [cytosol] | several | - | - | -
beta-glucuronidase reaction product export 4-Hydroxymethamphetamine, periplasmatic | 4-Hydroxymethamphetamine [cytosol] => 4-Hydroxymethamphetamine [periplasm] | several | - | - | -
4-Hydroxymethamphetamine diffusion extracellular to periplasm | 4-Hydroxymethamphetamine [extracellular space] <=> 4-Hydroxymethamphetamine [periplasm] | several | - | - | -
4-Hydroxypropranolol Glucuronide diffusion extracellular to periplasm | 4-Hydroxypropranolol Glucuronide [extracellular space] <=> 4-Hydroxypropranolol Glucuronide [periplasm] | several | - | - | -
Glucuronate transport in via proton symport 4-Hydroxypropranolol Glucuronide, periplasmatic | 4-Hydroxypropranolol Glucuronide [periplasm] + H+ [periplasm] => 4-Hydroxypropranolol Glucuronide [cytosol] + H+ [cytosol] | several | - | - | -
beta-glucuronidase reaction product export 4-Hydroxypropanolol, periplasmatic | 4-Hydroxypropanolol [cytosol] => 4-Hydroxypropanolol [periplasm] | several | - | - | -
4-Hydroxypropanolol diffusion extracellular to periplasm | 4-Hydroxypropanolol [extracellular space] <=> 4-Hydroxypropanolol [periplasm] | several | - | - | -
4-Hydroxy Triazolam Glucuronide diffusion extracellular to periplasm | 4-Hydroxy Triazolam Glucuronide [extracellular space] <=> 4-Hydroxy Triazolam Glucuronide [periplasm] | several | - | - | -
Glucuronate transport in via proton symport 4-Hydroxy Triazolam Glucuronide, periplasmatic | 4-Hydroxy Triazolam Glucuronide [periplasm] + H+ [periplasm] => 4-Hydroxy Triazolam Glucuronide [cytosol] + H+ [cytosol] | several | - | - | -
beta-glucuronidase reaction product export 4-Hydroxytriazolam, periplasmatic | 4-Hydroxytriazolam [cytosol] => 4-Hydroxytriazolam [periplasm] | several | - | - | -
4-Hydroxytriazolam diffusion extracellular to periplasm | 4-Hydroxytriazolam [extracellular space] <=> 4-Hydroxytriazolam [periplasm] | several | - | - | -
4-Hydroxyvoriconazole Glucuronide diffusion extracellular to periplasm | 4-Hydroxyvoriconazole Glucuronide [extracellular space] <=> 4-Hydroxyvoriconazole Glucuronide [periplasm] | several | - | - | -
Glucuronate transport in via proton symport 4-Hydroxyvoriconazole Glucuronide, periplasmatic | 4-Hydroxyvoriconazole Glucuronide [periplasm] + H+ [periplasm] => 4-Hydroxyvoriconazole Glucuronide [cytosol] + H+ [cytosol] | several | - | - | -
beta-glucuronidase reaction product export 4-Hydroxyvoriconazole, periplasmatic | 4-Hydroxyvoriconazole [cytosol] => 4-Hydroxyvoriconazole [periplasm] | several | - | - | -
4-Hydroxyvoriconazole diffusion extracellular to periplasm | 4-Hydroxyvoriconazole [extracellular space] <=> 4-Hydroxyvoriconazole [periplasm] | several | - | - | -
5-aminosalicylic acid (Mesalamine) diffusion extracellular to periplasm | 5-Aminosalicylic Acid (Mesalamine) [extracellular space] <=> 5-Aminosalicylic Acid (Mesalamine) [periplasm] | several | - | - | -
5-aminosalicylic acid permease, periplasmatic | 5-Aminosalicylic Acid (Mesalamine) [periplasm] <=> 5-Aminosalicylic Acid (Mesalamine) [cytosol] | several | - | - | -
5-Fluorouracil diffusion extracellular to periplasm | 5-Fluorouracil [extracellular space] <=> 5-Fluorouracil [periplasm] | several | - | - | -
5-Fluorouracil transport via Faciliated Diffusion, periplasmatic | 5-Fluorouracil [periplasm] <=> 5-Fluorouracil [cytosol] | several | - | - | -
5-Methyltetrahydrofolate diffusion extracellular to periplasm | 5-Methyltetrahydrofolate [extracellular space] <=> 5-Methyltetrahydrofolate [periplasm] | several | - | - | -
5-hydroxy-fluvastatin-glucuronide diffusion extracellular to periplasm | 5-hydroxy-fluvastatin-glucuronide [extracellular space] <=> 5-hydroxy-fluvastatin-glucuronide [periplasm] | several | - | - | -
Glucuronate transport in via proton symport 5-hydroxy-fluvastatin-glucuronide, periplasmatic | 5-hydroxy-fluvastatin-glucuronide [periplasm] + H+ [periplasm] => 5-hydroxy-fluvastatin-glucuronide [cytosol] + H+ [cytosol] | several | - | - | -
beta-glucuronidase reaction product export 5-hydroxy-fluvastatin, periplasmatic | 5-hydroxy-fluvastatin [cytosol] => 5-hydroxy-fluvastatin [periplasm] | several | - | - | -
5-hydroxy-fluvastatin diffusion extracellular to periplasm | 5-hydroxy-fluvastatin [extracellular space] <=> 5-hydroxy-fluvastatin [periplasm] | several | - | - | -
5-Hydroxy-Sulfapyridine-O-Glucuronide diffusion extracellular to periplasm | 5-Hydroxy-Sulfapyridine-O-Glucuronide [extracellular space] <=> 5-Hydroxy-Sulfapyridine-O-Glucuronide [periplasm] | several | - | - | -
Glucuronate transport in via proton symport 5-Hydroxy-Sulfapyridine-O-Glucuronide, periplasmatic | 5-Hydroxy-Sulfapyridine-O-Glucuronide [periplasm] + H+ [periplasm] => 5-Hydroxy-Sulfapyridine-O-Glucuronide [cytosol] + H+ [cytosol] | several | - | - | -
beta-glucuronidase reaction product export 5-Hydroxy-Sulfapyridine, periplasmatic | 5-Hydroxy-Sulfapyridine [cytosol] => 5-Hydroxy-Sulfapyridine [periplasm] | several | - | - | -
5-Hydroxy-Sulfapyridine diffusion extracellular to periplasm | 5-Hydroxy-Sulfapyridine [extracellular space] <=> 5-Hydroxy-Sulfapyridine [periplasm] | several | - | - | -
6-beta-OH-gliclazide-glucuronide diffusion extracellular to periplasm | 6-beta-OH-gliclazide-glucuronide [extracellular space] <=> 6-beta-OH-gliclazide-glucuronide [periplasm] | several | - | - | -
Glucuronate transport in via proton symport 6-beta-OH-gliclazide-glucuronide, periplasmatic | 6-beta-OH-gliclazide-glucuronide [periplasm] + H+ [periplasm] => 6-beta-OH-gliclazide-glucuronide [cytosol] + H+ [cytosol] | several | - | - | -
beta-glucuronidase reaction product export 6-beta-OH-gliclazide, periplasmatic | 6-beta-OH-gliclazide [cytosol] => 6-beta-OH-gliclazide [periplasm] | several | - | - | -
6-beta-OH-gliclazide diffusion extracellular to periplasm | 6-beta-OH-gliclazide [extracellular space] <=> 6-beta-OH-gliclazide [periplasm] | several | - | - | -
6-hydroxy-fluvastatin-glucuronide diffusion extracellular to periplasm | 6-hydroxy-fluvastatin-glucuronide [extracellular space] <=> 6-hydroxy-fluvastatin-glucuronide [periplasm] | several | - | - | -
Glucuronate transport in via proton symport 6-hydroxy-fluvastatin-glucuronide, periplasmatic | 6-hydroxy-fluvastatin-glucuronide [periplasm] + H+ [periplasm] => 6-hydroxy-fluvastatin-glucuronide [cytosol] + H+ [cytosol] | several | - | - | -
beta-glucuronidase reaction product export 6-hydroxy-fluvastatin, periplasmatic | 6-hydroxy-fluvastatin [cytosol] => 6-hydroxy-fluvastatin [periplasm] | several | - | - | -
6-hydroxy-fluvastatin diffusion extracellular to periplasm | 6-hydroxy-fluvastatin [extracellular space] <=> 6-hydroxy-fluvastatin [periplasm] | several | - | - | -
7-Aminoclonazepam diffusion extracellular to periplasm | 7-Aminoclonazepam [extracellular space] <=> 7-Aminoclonazepam [periplasm] | several | - | - | -
7-beta-OH-gliclazide-glucuronide diffusion extracellular to periplasm | 7-beta-OH-gliclazide-glucuronide [extracellular space] <=> 7-beta-OH-gliclazide-glucuronide [periplasm] | several | - | - | -
Glucuronate transport in via proton symport (in),7-beta-OH-gliclazide-glucuronide, periplasmatic | 7-beta-OH-gliclazide-glucuronide [periplasm] + H+ [periplasm] => 7-beta-OH-gliclazide-glucuronide [cytosol] + H+ [cytosol] | several | - | - | -
beta-glucuronidase reaction product export,7-beta-OH-gliclazide, periplasmatic | 7-beta-OH-gliclazide [cytosol] => 7-beta-OH-gliclazide [periplasm] | several | - | - | -
7-beta-OH-gliclazide diffusion extracellular to periplasm | 7-beta-OH-gliclazide [extracellular space] <=> 7-beta-OH-gliclazide [periplasm] | several | - | - | -
7-Dehydrochenodeoxycholate diffusion extracellular to periplasm | 7-Dehydrochenodeoxycholate [extracellular space] <=> 7-Dehydrochenodeoxycholate [periplasm] | several | - | - | -
3alpha,12alpha-Dihydroxy-7-oxo-5beta-cholanate diffusion extracellular to periplasm | 3alpha,12alpha-Dihydroxy-7-oxo-5beta-cholanate [extracellular space] <=> 3alpha,12alpha-Dihydroxy-7-oxo-5beta-cholanate [periplasm] | several | - | - | -
Bile acid transport, 7-Dehydrocholate, periplasmatic | 3alpha,12alpha-Dihydroxy-7-oxo-5beta-cholanate [periplasm] + H+ [periplasm] <=> 3alpha,12alpha-Dihydroxy-7-oxo-5beta-cholanate [cytosol] + H+ [cytosol] | several | - | - | -
7-hydroxy-Efavirenz Glucuronide diffusion extracellular to periplasm | 7-hydroxy-Efavirenz Glucuronide [extracellular space] <=> 7-hydroxy-Efavirenz Glucuronide [periplasm] | several | - | - | -
Glucuronate transport in via proton symport 7-hydroxy-Efavirenz Glucuronide, periplasmatic | 7-hydroxy-Efavirenz Glucuronide [periplasm] + H+ [periplasm] => 7-hydroxy-Efavirenz Glucuronide [cytosol] + H+ [cytosol] | several | - | - | -
beta-glucuronidase reaction product export 7-hydroxy-Efavirenz, periplasmatic | 7-hydroxy-Efavirenz [cytosol] => 7-hydroxy-Efavirenz [periplasm] | several | - | - | -
7-hydroxy-Efavirenz diffusion extracellular to periplasm | 7-hydroxy-Efavirenz [extracellular space] <=> 7-hydroxy-Efavirenz [periplasm] | several | - | - | -
8,14-Dihydroxyefavirenz Glucuronide diffusion extracellular to periplasm | 8,14-Dihydroxyefavirenz Glucuronide [extracellular space] <=> 8,14-Dihydroxyefavirenz Glucuronide [periplasm] | several | - | - | -
Glucuronate transport in via proton symport 8 14-Dihydroxyefavirenz Glucuronide, periplasmatic | 8,14-Dihydroxyefavirenz Glucuronide [periplasm] + H+ [periplasm] => 8,14-Dihydroxyefavirenz Glucuronide [cytosol] + H+ [cytosol] | several | - | - | -
beta-glucuronidase reaction product export 8 14-Dihydroxyefavirenz, periplasmatic | 8,14-Dihydroxyefavirenz [cytosol] => 8,14-Dihydroxyefavirenz [periplasm] | several | - | - | -
8,14-Dihydroxyefavirenz diffusion extracellular to periplasm | 8,14-Dihydroxyefavirenz [extracellular space] <=> 8,14-Dihydroxyefavirenz [periplasm] | several | - | - | -
8-hydroxy-Efavirenz Glucuronide diffusion extracellular to periplasm | 8-hydroxy-Efavirenz Glucuronide [extracellular space] <=> 8-hydroxy-Efavirenz Glucuronide [periplasm] | several | - | - | -
Glucuronate transport in via proton symport 8-hydroxy-Efavirenz Glucuronide, periplasmatic | 8-hydroxy-Efavirenz Glucuronide [periplasm] + H+ [periplasm] => 8-hydroxy-Efavirenz Glucuronide [cytosol] + H+ [cytosol] | several | - | - | -
beta-glucuronidase reaction product export 8-hydroxy-Efavirenz, periplasmatic | 8-hydroxy-Efavirenz [cytosol] => 8-hydroxy-Efavirenz [periplasm] | several | - | - | -
8-hydroxy-Efavirenz diffusion extracellular to periplasm | 8-hydroxy-Efavirenz [extracellular space] <=> 8-hydroxy-Efavirenz [periplasm] | several | - | - | -
N-Acetyl-5-Aminosalicylic Acid permease, periplasmatic | N-Acetyl-5-Aminosalicylic Acid [cytosol] <=> N-Acetyl-5-Aminosalicylic Acid [periplasm] | several | - | - | -
N-Acetyl-5-Aminosalicylic Acid diffusion extracellular to periplasm | N-Acetyl-5-Aminosalicylic Acid [extracellular space] <=> N-Acetyl-5-Aminosalicylic Acid [periplasm] | several | - | - | -
acetaldehyde diffusion extracellular to periplasm | Acetaldehyde [extracellular space] <=> Acetaldehyde [periplasm] | several | - | - | -
Acetaldehyde Reversible Transport, periplasmatic | Acetaldehyde [periplasm] <=> Acetaldehyde [cytosol] | several | - | - | -
N-acetyl-D-glucosamine diffusion extracellular to periplasm | N-acetyl-D-glucosamine [extracellular space] <=> N-acetyl-D-glucosamine [periplasm] | several | - | - | -
N-Acetyl-D-glucosamine transport via PEP:Pyr PTS, periplasmatic | N-acetyl-D-glucosamine [periplasm] + Phosphoenolpyruvate [cytosol] => N-acetyl-D-glucosamine 6-phosphate(2-) [cytosol] + Pyruvate [cytosol] | several | - | - | -
N-Acetylisoniazid permease, periplasmatic | N-Acetylisoniazid [cytosol] <=> N-Acetylisoniazid [periplasm] | several | - | - | -
N-Acetylisoniazid diffusion extracellular to periplasm | N-Acetylisoniazid [extracellular space] <=> N-Acetylisoniazid [periplasm] | several | - | - | -
Acetaminophen glucuronide diffusion extracellular to periplasm | Acetaminophen glucuronide [extracellular space] <=> Acetaminophen glucuronide [periplasm] | several | - | - | -
Glucuronate transport in via proton symport Acetaminophen glucuronide, periplasmatic | Acetaminophen glucuronide [periplasm] + H+ [periplasm] => Acetaminophen glucuronide [cytosol] + H+ [cytosol] | several | - | - | -
Acetaminophen Glucuronide diffusion extracellular to periplasm | Acetaminophen Glucuronide [extracellular space] <=> Acetaminophen Glucuronide [periplasm] | several | - | - | -
Glucuronate transport in via proton symport Acetaminophen Glucuronide, periplasmatic | Acetaminophen Glucuronide [periplasm] + H+ [periplasm] => Acetaminophen Glucuronide [cytosol] + H+ [cytosol] | several | - | - | -
beta-glucuronidase reaction product export Acetaminophen, periplasmatic | acetaminophen/ paracetamol [cytosol] => acetaminophen/ paracetamol [periplasm] | several | - | - | -
acetaminophen/ paracetamol diffusion extracellular to periplasm | acetaminophen/ paracetamol [extracellular space] <=> acetaminophen/ paracetamol [periplasm] | several | - | - | -
Acetyl 4-Aminobenzoylglycine Glucuronide diffusion extracellular to periplasm | Acetyl 4-Aminobenzoylglycine Glucuronide [extracellular space] <=> Acetyl 4-Aminobenzoylglycine Glucuronide [periplasm] | several | - | - | -
Glucuronate transport in via proton symport Acetyl 4-Aminobenzoylglycine Glucuronide, periplasmatic | Acetyl 4-Aminobenzoylglycine Glucuronide [periplasm] + H+ [periplasm] => Acetyl 4-Aminobenzoylglycine Glucuronide [cytosol] + H+ [cytosol] | several | - | - | -
beta-glucuronidase reaction product export Acetyl 4-Aminobenzoylglycine, periplasmatic | Acetyl 4-Aminobenzoylglycine [cytosol] => Acetyl 4-Aminobenzoylglycine [periplasm] | several | - | - | -
Acetyl 4-Aminobenzoylglycine diffusion extracellular to periplasm | Acetyl 4-Aminobenzoylglycine [extracellular space] <=> Acetyl 4-Aminobenzoylglycine [periplasm] | several | - | - | -
acetate diffusion extracellular to periplasm | Acetate [extracellular space] <=> Acetate [periplasm] | several | - | - | -
acetate transporter, periplasmatic | Acetate [periplasm] <=> Acetate [cytosol] | several | - | - | -
Adenosine diffusion extracellular to periplasm | Adenosine [extracellular space] <=> Adenosine [periplasm] | several | - | - | -
Adenosine Transport Cnt3, periplasmatic | Adenosine [periplasm] + H+ [periplasm] <=> Adenosine [cytosol] + H+ [cytosol] | several | - | - | -
Adenosylcobalamin diffusion extracellular to periplasm | Adenosylcobalamin [extracellular space] <=> Adenosylcobalamin [periplasm] | several | - | - | -
Adenosylcobalamin transport via ABC system, periplasmatic | Adenosylcobalamin [periplasm] + ATP [cytosol] + H2O [cytosol] => Adenosylcobalamin [cytosol] + ADP [cytosol] + H+ [cytosol] + phosphate [cytosol] | several | - | - | -
Release of B12 by SIMPle Diffusion, periplasmatic | Adenosylcobalamin [cytosol] => Adenosylcobalamin [periplasm] | several | - | - | -
2-Oxoglutarate diffusion extracellular to periplasm | 2-Oxoglutarate [extracellular space] <=> 2-Oxoglutarate [periplasm] | several | - | - | -
2-oxoglutarate reversible transport via symport, periplasmatic | 2-Oxoglutarate [periplasm] + H+ [periplasm] <=> 2-Oxoglutarate [cytosol] + H+ [cytosol] | several | - | - | -
L-alanyl-L-aspartate diffusion extracellular to periplasm | L-alanyl-L-aspartate [extracellular space] <=> L-alanyl-L-aspartate [periplasm] | several | - | - | -
L-alanyl-L-aspartate transport via ABC system, periplasmatic | L-alanyl-L-aspartate [periplasm] + ATP [cytosol] + H2O [cytosol] => ADP [cytosol] + L-alanyl-L-aspartate [cytosol] + H+ [cytosol] + phosphate [cytosol] | several | - | - | -